A KEGG organism pathway
Organism: Mesomycoplasma hyopneumoniae 7448 (Prokaryotes > Bacteria > Mycoplasmatota > Mesomycoplasma)
Genes are placed on KEGG's reference pathway by orthology. The organism may not use every step.
Only part of this genome's gene assignments is listed here.

## Reaction sequence 1
1. alpha-D-Glucose <=> alpha-D-Glucose 6-phosphate. ATP + alpha-D-Glucose <=> ADP + alpha-D-Glucose 6-phosphate (R01786, EC 2.7.1.2). Catalysed by glucokinase: glck (MHP7448_0517).
2. alpha-D-Glucose 6-phosphate <=> D-Fructose 6-phosphate (R13199, EC 5.3.1.9). Catalysed by glucose-6-phosphate isomerase: pgiB (MHP7448_0531).
3. D-Fructose 6-phosphate <=> D-Fructose 1,6-bisphosphate. ATP + D-Fructose 6-phosphate <=> ADP + D-Fructose 1,6-bisphosphate (R00756, EC 2.7.1.11). Catalysed by 6-phosphofructokinase 1: pfkA (MHP7448_0111).
4. D-Fructose 1,6-bisphosphate <=> Glycerone phosphate + D-Glyceraldehyde 3-phosphate (R01068, EC 4.1.2.13). Catalysed by fructose-bisphosphate aldolase, class II: fba (MHP7448_0014), fba-1 (MHP7448_0573).
5. Glycerone phosphate <=> D-Glyceraldehyde 3-phosphate. D-Glyceraldehyde 3-phosphate <=> Glycerone phosphate (R01015, EC 5.3.1.1). Catalysed by triosephosphate isomerase (TIM): tpiA (MHP7448_0102).
6. D-Glyceraldehyde 3-phosphate <=> 3-Phospho-D-glyceroyl phosphate. D-Glyceraldehyde 3-phosphate + Orthophosphate + NAD+ <=> 3-Phospho-D-glyceroyl phosphate + NADH + H+ (R01061, EC 1.2.1.12). Catalysed by glyceraldehyde 3-phosphate dehydrogenase (phosphorylating): gap (MHP7448_0035).
7. 3-Phospho-D-glyceroyl phosphate <=> 3-Phospho-D-glycerate. ATP + 3-Phospho-D-glycerate <=> ADP + 3-Phospho-D-glyceroyl phosphate (R01512, EC 2.7.2.3). Catalysed by phosphoglycerate kinase: pgk (MHP7448_0490).
8. 3-Phospho-D-glycerate <=> 2-Phospho-D-glycerate. 2-Phospho-D-glycerate <=> 3-Phospho-D-glycerate (R01518, EC 5.4.2.12). Catalysed by 2,3-bisphosphoglycerate-independent phosphoglycerate mutase: pgm (MHP7448_0595).
9. 2-Phospho-D-glycerate <=> Phosphoenolpyruvate. 2-Phospho-D-glycerate <=> Phosphoenolpyruvate + H2O (R00658, EC 4.2.1.11). Catalysed by enolase 1/2/3: eno (MHP7448_0250).
10. Phosphoenolpyruvate <=> Pyruvate. ATP + Pyruvate <=> ADP + Phosphoenolpyruvate (R00200, EC 2.7.1.40). Catalysed by pyruvate kinase: pyk (MHP7448_0126).

## Reaction sequence 2
1. Acetyl-CoA <=> Acetyl phosphate. Acetyl-CoA + Orthophosphate <=> CoA + Acetyl phosphate (R00230, EC 2.3.1.8). Catalysed by phosphate acetyltransferase: pta (MHP7448_0509).
2. Acetyl phosphate <=> Acetate. ATP + Acetate <=> ADP + Acetyl phosphate (R00315, EC 2.7.2.1). Catalysed by acetate kinase: ackA (MHP7448_0508).

## Reaction sequence 3 (genes listed for only part of it)
1. CO2 + D-Ribulose 1,5-bisphosphate <=> 3-Phospho-D-glycerate. Reaction R00024.
2. 3-Phospho-D-glycerate <=> 3-Phospho-D-glyceroyl phosphate. Reaction R01512 (pgk), as in step 7 of reaction sequence 1.
3. 3-Phospho-D-glyceroyl phosphate <=> D-Glyceraldehyde 3-phosphate. Reaction R01061 (gap), as in step 6 of reaction sequence 1.
4. D-Glyceraldehyde 3-phosphate <=> Glycerone phosphate. Reaction R01015 (tpiA), as in step 5 of reaction sequence 1.
5. D-Glyceraldehyde 3-phosphate + Glycerone phosphate <=> D-Fructose 1,6-bisphosphate. Reaction R01068 (fba, fba-1), as in step 4 of reaction sequence 1.
6. D-Fructose 1,6-bisphosphate <=> D-Fructose 6-phosphate. Reaction R00762.
7. D-Fructose 6-phosphate + D-Glyceraldehyde 3-phosphate <=> D-Erythrose 4-phosphate + D-Xylulose 5-phosphate (R01067, EC 2.2.1.1). Catalysed by transketolase: tkt (MHP7448_0428).
8. D-Erythrose 4-phosphate + Glycerone phosphate <=> Sedoheptulose 1,7-bisphosphate. Sedoheptulose 1,7-bisphosphate <=> Glycerone phosphate + D-Erythrose 4-phosphate (R01829, EC 4.1.2.13). Catalysed by fructose-bisphosphate aldolase, class II: fba, fba-1.
9. From the product of step 7: D-Erythrose 4-phosphate + D-Fructose 6-phosphate <=> Sedoheptulose 7-phosphate + D-Glyceraldehyde 3-phosphate. Reaction R08575.
10. From the product of step 8: Sedoheptulose 1,7-bisphosphate <=> Sedoheptulose 7-phosphate. Reaction R01845.
11. Sedoheptulose 7-phosphate + D-Glyceraldehyde 3-phosphate <=> D-Ribose 5-phosphate + D-Xylulose 5-phosphate (R01641, EC 2.2.1.1). Catalysed by transketolase: tkt.
12. D-Ribose 5-phosphate <=> D-Ribulose 5-phosphate (R01056, EC 5.3.1.6). Catalysed by ribose 5-phosphate isomerase B: rpiB (MHP7448_0577).
13. From the product of step 11: D-Xylulose 5-phosphate <=> D-Ribulose 5-phosphate. Reaction R01529.
14. D-Ribulose 5-phosphate <=> D-Ribulose 1,5-bisphosphate. Reaction R01523.

## Reaction sequence 4 (genes listed for only part of it)
1. ADP <=> dADP. dADP + Thioredoxin disulfide + H2O <=> Thioredoxin + ADP (R02017, EC 1.17.4.1). Catalysed by ribonucleoside-diphosphate reductase alpha chain: nrdE (MHP7448_0221); ribonucleoside-diphosphate reductase beta chain: nrdF (MHP7448_0223).
2. dADP <=> dATP. Reaction R01137.
3. New starting compound: GDP <=> dGDP. dGDP + Thioredoxin disulfide + H2O <=> GDP + Thioredoxin (R02019, EC 1.17.4.1). Catalysed by ribonucleoside-diphosphate reductase alpha chain: nrdE; ribonucleoside-diphosphate reductase beta chain: nrdF.
4. dGDP <=> dGTP. Reaction R01857.
5. New starting compound: CDP <=> dCDP. dCDP + Thioredoxin disulfide + H2O <=> Thioredoxin + CDP (R02024, EC 1.17.4.1). Catalysed by ribonucleoside-diphosphate reductase alpha chain: nrdE; ribonucleoside-diphosphate reductase beta chain: nrdF.
6. dCDP <=> dCTP. Reaction R02326.
7. New starting compound: UDP <=> dUDP. dUDP + Thioredoxin disulfide + H2O <=> Thioredoxin + UDP (R02018, EC 1.17.4.1). Catalysed by ribonucleoside-diphosphate reductase alpha chain: nrdE; ribonucleoside-diphosphate reductase beta chain: nrdF.
8. dUDP <=> dUTP. Reaction R02331.

## Reaction sequence 5 (genes listed for only part of it)
1. Ascorbate <=> L-Ascorbate 6-phosphate. Protein N(pi)-phospho-L-histidine + Ascorbate <=> Protein histidine + L-Ascorbate 6-phosphate (R07671, EC 2.7.1.194). Catalysed by ascorbate PTS system EIIA or EIIAB component: sgaA (MHP7448_0374), MHP7448_0554.
2. L-Ascorbate 6-phosphate <=> 3-Dehydro-L-gulonate 6-phosphate. Reaction R07677.
3. 3-Dehydro-L-gulonate 6-phosphate <=> L-Xylulose 5-phosphate. 3-Dehydro-L-gulonate 6-phosphate + H+ <=> L-Xylulose 5-phosphate + CO2 (R07125, EC 4.1.1.85). Catalysed by 3-dehydro-L-gulonate-6-phosphate decarboxylase: sgaH (MHP7448_0438).
4. L-Xylulose 5-phosphate <=> L-Ribulose 5-phosphate. L-Ribulose 5-phosphate <=> L-Xylulose 5-phosphate (R03244, EC 5.1.3.22). Catalysed by L-ribulose-5-phosphate 3-epimerase: sgaU (MHP7448_0437).
5. L-Ribulose 5-phosphate <=> D-Xylulose 5-phosphate (R05850, EC 5.1.3.4). Catalysed by L-ribulose-5-phosphate 4-epimerase: sgaE (MHP7448_0436).

## Reaction sequence 6 (genes listed for only part of it)
1. UMP <=> UDP. ATP + UMP <=> ADP + UDP (R00158, EC 2.7.4.22). Catalysed by uridylate kinase: pyrH (MHP7448_0535).
2. UDP <=> UTP. Reaction R00156.
3. UTP <=> CTP. ATP + UTP + Ammonia <=> ADP + Orthophosphate + CTP (R00571, EC 6.3.4.2). Catalysed by CTP synthase: pyrG (MHP7448_0280). Alternatively: ATP + UTP + L-Glutamine + H2O <=> ADP + Orthophosphate + CTP + L-Glutamate (R00573, EC 6.3.4.2). Catalysed by CTP synthase: pyrG.
4. CTP <=> CDP. Reaction R00570.

## Reaction sequence 7 (genes listed for only part of it)
1. L-Methionine <=> S-Adenosyl-L-methionine. Orthophosphate + Diphosphate + S-Adenosyl-L-methionine <=> ATP + L-Methionine + H2O (R00177, EC 2.5.1.6). Catalysed by S-adenosylmethionine synthetase: metK (MHP7448_0451).
2. S-Adenosyl-L-methionine <=> S-Adenosyl-L-homocysteine. S-Adenosyl-L-methionine + DNA cytosine <=> S-Adenosyl-L-homocysteine + 5-Methylcytosine in DNA (R04858, EC 2.1.1.37). Catalysed by DNA (cytosine-5)-methyltransferase 1: ddem (MHP7448_0614).
3. S-Adenosyl-L-homocysteine <=> L-Homocysteine. Reaction R00192.
4. L-Serine + L-Homocysteine <=> L-Cystathionine. Reaction R01290.

## Further reactions
- GTP <=> Formamidopyrimidine nucleoside triphosphate. GTP + H2O <=> Formamidopyrimidine nucleoside triphosphate (R00428, EC 3.5.4.16). Catalysed by GTP cyclohydrolase I: MHP7448_0061.
- Formamidopyrimidine nucleoside triphosphate <=> 2,5-Diaminopyrimidine nucleoside triphosphate. Formamidopyrimidine nucleoside triphosphate + H2O <=> 2,5-Diaminopyrimidine nucleoside triphosphate + Formate (R05046, EC 3.5.4.16). Catalysed by GTP cyclohydrolase I: MHP7448_0061.
- 2,5-Diaminopyrimidine nucleoside triphosphate <=> 2,5-Diamino-6-(5'-triphosphoryl-3',4'-trihydroxy-2'-oxopentyl)-amino-4-oxopyrimidine (R05048, EC 3.5.4.16). Catalysed by GTP cyclohydrolase I: MHP7448_0061.
- 2,5-Diamino-6-(5'-triphosphoryl-3',4'-trihydroxy-2'-oxopentyl)-amino-4-oxopyrimidine <=> 7,8-Dihydroneopterin 3'-triphosphate. 7,8-Dihydroneopterin 3'-triphosphate + H2O <=> 2,5-Diamino-6-(5'-triphosphoryl-3',4'-trihydroxy-2'-oxopentyl)-amino-4-oxopyrimidine (R04639, EC 3.5.4.16). Catalysed by GTP cyclohydrolase I: MHP7448_0061.
- 5'-Methylthioadenosine <=> 5-Methylthio-D-ribose. 5'-Methylthioadenosine + H2O <=> Adenine + 5-Methylthio-D-ribose (R01401, EC 3.2.2.9). Catalysed by adenosylhomocysteine nucleosidase: pfs (MHP7448_0475).
- Glycine <=> L-Serine. 5,10-Methylenetetrahydrofolate + Glycine + H2O <=> Tetrahydrofolate + L-Serine (R00945, EC 2.1.2.1). Catalysed by glycine hydroxymethyltransferase: glyA (MHP7448_0224).
- alpha-D-Glucose 6-phosphate <=> beta-D-Glucose 6-phosphate (R02739, EC 5.3.1.9). Catalysed by glucose-6-phosphate isomerase: pgiB.
- L-Glutamate <=> L-Glutamyl-tRNA(Glu). tRNA(Glu) + L-Glutamate + ATP <=> L-Glutamyl-tRNA(Glu) + Diphosphate + AMP (R05578, EC 6.1.1.17). Catalysed by glutamyl-tRNA synthetase: gltX (MHP7448_0141).
- Glycine <=> Ammonia. Glycine + Tetrahydrofolate + NAD+ <=> 5,10-Methylenetetrahydrofolate + Ammonia + CO2 + NADH + H+ (R01221, EC 1.4.1.27). Catalysed by dihydrolipoyl dehydrogenase: pdhD (MHP7448_0507), pdhD-1 (MHP7448_0571).
- Uridine <=> alpha-D-Ribose 1-phosphate. Uridine + Orthophosphate <=> Uracil + alpha-D-Ribose 1-phosphate (R01876, EC 2.4.2.2). Catalysed by pyrimidine-nucleoside phosphorylase: deoA (MHP7448_0083).
- Guanosine <=> alpha-D-Ribose 1-phosphate. Guanosine + Orthophosphate <=> Guanine + alpha-D-Ribose 1-phosphate (R02147, EC 2.4.2.1). Catalysed by purine-nucleoside phosphorylase: deoD (MHP7448_0084).
- Riboflavin <=> FMN. ATP + Riboflavin <=> ADP + FMN (R00549, EC 2.7.1.26). Catalysed by riboflavin kinase / FMN adenylyltransferase: MHP7448_0278.
- FMN <=> FAD. ATP + FMN <=> Diphosphate + FAD (R00161, EC 2.7.7.2). Catalysed by riboflavin kinase / FMN adenylyltransferase: MHP7448_0278.
- Deamino-NAD+ <=> NAD+. ATP + Deamino-NAD+ + Ammonia <=> AMP + Diphosphate + NAD+ (R00189, EC 6.3.1.5). Catalysed by NAD+ synthase: nadE (MHP7448_0473).
- Enzyme N6-(dihydrolipoyl)lysine <=> Enzyme N6-(lipoyl)lysine. Enzyme N6-(dihydrolipoyl)lysine + NAD+ <=> Enzyme N6-(lipoyl)lysine + NADH + H+ (R07618, EC 1.8.1.4). Catalysed by dihydrolipoyl dehydrogenase: pdhD, pdhD-1.
- Inosine <=> Hypoxanthine. Inosine + Orthophosphate <=> Hypoxanthine + alpha-D-Ribose 1-phosphate (R01863, EC 2.4.2.1). Catalysed by purine-nucleoside phosphorylase: deoD.
- S-Adenosyl-L-homocysteine <=> S-Ribosyl-L-homocysteine. S-Adenosyl-L-homocysteine + H2O <=> S-Ribosyl-L-homocysteine + Adenine (R00194, EC 3.2.2.9). Catalysed by adenosylhomocysteine nucleosidase: pfs.
- dTMP <=> dTDP. ATP + dTMP <=> ADP + dTDP (R02094, EC 2.7.4.9). Catalysed by dTMP kinase: tmk (MHP7448_0259).
- 3-Oxopropanoate <=> Acetyl-CoA. 3-Oxopropanoate + CoA + NAD+ <=> Acetyl-CoA + CO2 + NADH + H+ (R00705, EC 1.2.1.18, 1.2.1.27). Catalysed by malonate-semialdehyde dehydrogenase (acetylating) / methylmalonate-semialdehyde dehydrogenase: MHP7448_0225.
- 3-Oxopropanoate <=> Acetyl-CoA. 3-Oxopropanoate + CoA + NADP+ <=> Acetyl-CoA + CO2 + NADPH + H+ (R00706, EC 1.2.1.18). Catalysed by malonate-semialdehyde dehydrogenase (acetylating) / methylmalonate-semialdehyde dehydrogenase: MHP7448_0225.
- AMP <=> ADP. ATP + AMP <=> 2 ADP (R00127, EC 2.7.4.3). Catalysed by adenylate kinase: adk (MHP7448_0174).
- GMP <=> GDP. ATP + GMP <=> ADP + GDP (R00332, EC 2.7.4.8). Catalysed by guanylate kinase: gmk (MHP7448_0153).
- Dihydrolipoylprotein <=> Lipoylprotein. Dihydrolipoylprotein + NAD+ <=> Lipoylprotein + NADH + H+ (R03815, EC 1.8.1.4). Catalysed by dihydrolipoyl dehydrogenase: pdhD, pdhD-1.
- 1-Acyl-sn-glycerol 3-phosphate <=> Phosphatidate. Phosphatidate + CoA <=> 1-Acyl-sn-glycerol 3-phosphate + Acyl-CoA (R02241, EC 2.3.1.51). Catalysed by 1-acyl-sn-glycerol-3-phosphate acyltransferase: plsC (MHP7448_0631).
- Starch <=> D-Glucose 1-phosphate. Starch + Orthophosphate <=> Amylose + D-Glucose 1-phosphate (R02111, EC 2.4.1.1). Catalysed by pullulanase: pulA (MHP7448_0587).
- D-Ribose 5-phosphate <=> 5-Phospho-alpha-D-ribose 1-diphosphate. ATP + D-Ribose 5-phosphate <=> AMP + 5-Phospho-alpha-D-ribose 1-diphosphate (R01049, EC 2.7.6.1). Catalysed by ribose-phosphate pyrophosphokinase: prsA (MHP7448_0654).
- 2-Oxoadipate <=> Glutaryl-CoA. 2-Oxoadipate + CoA + NAD+ <=> Glutaryl-CoA + CO2 + NADH + H+ (R01933, EC 1.2.1.-). Catalysed by dihydrolipoyl dehydrogenase: pdhD, pdhD-1.
- Octanoic acid <=> [Lipoyl-carrier protein E2]-N6-octanoyl-L-lysine. ATP + Octanoic acid + Lipoyl-carrier protein E2 <=> [Lipoyl-carrier protein E2]-N6-octanoyl-L-lysine + AMP + Diphosphate (R12429, EC 6.3.1.20). Catalysed by lipoate---protein ligase: lplA (MHP7448_0254), lplA-1 (MHP7448_0310).
- Propanoyl-CoA <=> Propanoyl phosphate. Propanoyl-CoA + Orthophosphate <=> Propanoyl phosphate + CoA (R00921, EC 2.3.1.8). Catalysed by phosphate acetyltransferase: pta.
- Pyruvate <=> Acetyl-CoA. Pyruvate + CoA + NAD+ <=> Acetyl-CoA + CO2 + NADH + H+ (R00209, EC 1.2.1.104). Catalysed by pyruvate dehydrogenase E1 component subunit alpha: pdhA (MHP7448_0115); pyruvate dehydrogenase E1 component subunit beta: pdhB (MHP7448_0116); dihydrolipoyl dehydrogenase: pdhD, pdhD-1; pyruvate dehydrogenase E2 component (dihydrolipoyllysine-residue acetyltransferase): pdhC (MHP7448_0506).
- Pyruvate <=> (S)-Lactate. (S)-Lactate + NAD+ <=> Pyruvate + NADH + H+ (R00703, EC 1.1.1.27). Catalysed by L-lactate dehydrogenase: MHP7448_0471.
- Phosphoenolpyruvate <=> Pyruvate. Nucleoside triphosphate + Pyruvate <=> NDP + Phosphoenolpyruvate (R02320, EC 2.7.1.40). Catalysed by pyruvate kinase: pyk.
- 2-Oxoglutarate <=> Succinyl-CoA. 2-Oxoglutarate + CoA + NAD+ <=> Succinyl-CoA + CO2 + NADH + H+ (R08549, EC 1.2.1.105). Catalysed by dihydrolipoyl dehydrogenase: pdhD, pdhD-1.
- (S)-Methylmalonate semialdehyde <=> Propanoyl-CoA. (S)-Methylmalonate semialdehyde + CoA + NAD+ <=> Propanoyl-CoA + CO2 + NADH + H+ (R00935, EC 1.2.1.27). Catalysed by malonate-semialdehyde dehydrogenase (acetylating) / methylmalonate-semialdehyde dehydrogenase: MHP7448_0225.
- 2-Deoxy-5-keto-D-gluconic acid 6-phosphate <=> 2-Deoxy-5-keto-D-gluconic acid. 2-Deoxy-5-keto-D-gluconic acid + ATP <=> 2-Deoxy-5-keto-D-gluconic acid 6-phosphate + ADP (R05661, EC 2.7.1.92). Catalysed by 5-dehydro-2-deoxygluconokinase: iolC (MHP7448_0226).
- GDP <=> GTP. GTP + Pyruvate <=> GDP + Phosphoenolpyruvate (R00430, EC 2.7.1.40). Catalysed by pyruvate kinase: pyk.
- Guanine <=> GMP. GMP + Diphosphate <=> Guanine + 5-Phospho-alpha-D-ribose 1-diphosphate (R01229, EC 2.4.2.8). Catalysed by hypoxanthine phosphoribosyltransferase: hpt (MHP7448_0262).
- Xanthine <=> Xanthosine 5'-phosphate. Xanthosine 5'-phosphate + Diphosphate <=> Xanthine + 5-Phospho-alpha-D-ribose 1-diphosphate (R02142, EC 2.4.2.8). Catalysed by hypoxanthine phosphoribosyltransferase: hpt.
- Xanthosine <=> Xanthine. Xanthosine + Orthophosphate <=> Xanthine + alpha-D-Ribose 1-phosphate (R02297, EC 2.4.2.1). Catalysed by purine-nucleoside phosphorylase: deoD.
- Deoxyguanosine <=> Guanine. Deoxyguanosine + Orthophosphate <=> Guanine + 2-Deoxy-D-ribose 1-phosphate (R01969, EC 2.4.2.1). Catalysed by purine-nucleoside phosphorylase: deoD.
- Adenosine <=> Adenine. Adenosine + Orthophosphate <=> Adenine + alpha-D-Ribose 1-phosphate (R01561, EC 2.4.2.1). Catalysed by purine-nucleoside phosphorylase: deoD.
- AMP <=> Adenine. AMP + Diphosphate <=> Adenine + 5-Phospho-alpha-D-ribose 1-diphosphate (R00190, EC 2.4.2.7). Catalysed by adenine phosphoribosyltransferase: apt (MHP7448_0114).
- dATP <=> dADP. dATP + Pyruvate <=> dADP + Phosphoenolpyruvate (R01138, EC 2.7.1.40). Catalysed by pyruvate kinase: pyk.
- dADP <=> dAMP. ATP + dAMP <=> ADP + dADP (R01547, EC 2.7.4.3). Catalysed by adenylate kinase: adk.
- Deoxyadenosine <=> Adenine. Deoxyadenosine + Orthophosphate <=> Adenine + 2-Deoxy-D-ribose 1-phosphate (R02557, EC 2.4.2.1). Catalysed by purine-nucleoside phosphorylase: deoD.
- 1-(5'-Phosphoribosyl)-5-amino-4-imidazolecarboxamide <=> 5-Amino-4-imidazolecarboxyamide. 1-(5'-Phosphoribosyl)-5-amino-4-imidazolecarboxamide + Diphosphate <=> 5-Amino-4-imidazolecarboxyamide + 5-Phospho-alpha-D-ribose 1-diphosphate (R04378, EC 2.4.2.7). Catalysed by adenine phosphoribosyltransferase: apt.
- Hypoxanthine <=> Deoxyinosine. Deoxyinosine + Orthophosphate <=> Hypoxanthine + 2-Deoxy-D-ribose 1-phosphate (R02748, EC 2.4.2.1). Catalysed by purine-nucleoside phosphorylase: deoD.
- IMP <=> Hypoxanthine. IMP + Diphosphate <=> Hypoxanthine + 5-Phospho-alpha-D-ribose 1-diphosphate (R01132, EC 2.4.2.8). Catalysed by hypoxanthine phosphoribosyltransferase: hpt.
- D-Fructose 1-phosphate <=> Glycerone phosphate. D-Fructose 1-phosphate <=> Glycerone phosphate + D-Glyceraldehyde (R02568, EC 4.1.2.13). Catalysed by fructose-bisphosphate aldolase, class II: fba, fba-1.
- D-Fructose <=> D-Fructose 1-phosphate. Protein N(pi)-phospho-L-histidine + D-Fructose <=> Protein histidine + D-Fructose 1-phosphate (R03232, EC 2.7.1.202). Catalysed by fructose PTS system EIIBC or EIIC component: fruA (MHP7448_0492).
- beta-D-Glucose <=> beta-D-Glucose 6-phosphate. ATP + beta-D-Glucose <=> ADP + beta-D-Glucose 6-phosphate (R01600, EC 2.7.1.2). Catalysed by glucokinase: glck.
- Cytidine <=> Uridine. Cytidine + H2O <=> Uridine + Ammonia (R01878, EC 3.5.4.5). Catalysed by cytidine deaminase: cdd (MHP7448_0157).
- Cytidine <=> Cytosine. Cytidine + Orthophosphate <=> Cytosine + alpha-D-Ribose 1-phosphate (R02296, EC 2.4.2.2). Catalysed by pyrimidine-nucleoside phosphorylase: deoA.
- CDP <=> CMP. ATP + CMP <=> ADP + CDP (R00512, EC 2.7.4.25). Catalysed by CMP/dCMP kinase: cmk (MHP7448_0069).
- dUDP <=> dUMP. ATP + dUMP <=> ADP + dUDP (R02098, EC 2.7.4.9). Catalysed by dTMP kinase: tmk.
- L-Serine <=> 5,10-Methylenetetrahydromethanopterin. L-Serine + 5,6,7,8-Tetrahydromethanopterin <=> 5,10-Methylenetetrahydromethanopterin + Glycine + H2O (R09099, EC 2.1.2.1). Catalysed by glycine hydroxymethyltransferase: glyA.
- alpha-D-Ribose 1-phosphate <=> D-Ribose 5-phosphate (R01057, EC 5.4.2.7). Catalysed by phosphopentomutase: deoB (MHP7448_0161).
- UMP <=> Uracil. UMP + Diphosphate <=> Uracil + 5-Phospho-alpha-D-ribose 1-diphosphate (R00966, EC 2.4.2.9). Catalysed by uracil phosphoribosyltransferase: upp (MHP7448_0526).
- Thiamin diphosphate <=> Thiamin triphosphate. Thiamin diphosphate + ADP <=> Thiamin triphosphate + AMP (R11319, EC 2.7.4.3). Catalysed by adenylate kinase: adk.
- 2,4,6/3,5-Pentahydroxycyclohexanone <=> 3D-3,5/4-Trihydroxycyclohexane-1,2-dione. 2,4,6/3,5-Pentahydroxycyclohexanone <=> 3D-3,5/4-Trihydroxycyclohexane-1,2-dione + H2O (R02782, EC 4.2.1.44). Catalysed by inosose dehydratase: iolE (MHP7448_0230).
- 3D-3,5/4-Trihydroxycyclohexane-1,2-dione <=> 5-Deoxy-D-glucuronate. 3D-3,5/4-Trihydroxycyclohexane-1,2-dione + H2O <=> 5-Deoxy-D-glucuronate (R08603, EC 3.7.1.22). Catalysed by 3D-(3,5/4)-trihydroxycyclohexane-1,2-dione acylhydrolase (decyclizing): iolD (MHP7448_0229).
- 5-Deoxy-D-glucuronate <=> 2-Deoxy-5-keto-D-gluconic acid (R08503, EC 5.3.1.30). Catalysed by 5-deoxy-glucuronate isomerase: iolB (MHP7448_0227).
- Nicotinate D-ribonucleoside <=> Nicotinate. Nicotinate D-ribonucleoside + Orthophosphate <=> Nicotinate + alpha-D-Ribose 1-phosphate + H+ (R02295, EC 2.4.2.1). Catalysed by purine-nucleoside phosphorylase: deoD.
- dGDP <=> dGTP. dGTP + Pyruvate <=> dGDP + Phosphoenolpyruvate (R01858, EC 2.7.1.40). Catalysed by pyruvate kinase: pyk.
- dGDP <=> dGMP. ATP + dGMP <=> ADP + dGDP (R02090, EC 2.7.4.8). Catalysed by guanylate kinase: gmk.
- dCDP <=> dCMP. ATP + dCMP <=> ADP + dCDP (R01665, EC 2.7.4.25). Catalysed by CMP/dCMP kinase: cmk.
- Thymine <=> Thymidine. Thymidine + Orthophosphate <=> Thymine + 2-Deoxy-D-ribose 1-phosphate (R01570, EC 2.4.2.2). Catalysed by pyrimidine-nucleoside phosphorylase: deoA.
- Thymidine <=> dTMP. ATP + Thymidine <=> ADP + dTMP (R01567, EC 2.7.1.21). Catalysed by thymidine kinase: tdk (MHP7448_0608).
- Propanoate <=> Propanoyl phosphate. ATP + Propanoate <=> ADP + Propanoyl phosphate (R01353, EC 2.7.2.1). Catalysed by acetate kinase: ackA.
- D-Tagatose 6-phosphate <=> D-Tagatose 1,6-bisphosphate. D-Tagatose 6-phosphate + ATP <=> D-Tagatose 1,6-bisphosphate + ADP (R03236, EC 2.7.1.11). Catalysed by 6-phosphofructokinase 1: pfkA.
- D-Tagatose 6-phosphate <=> D-Tagatose 1,6-bisphosphate. CTP + D-Tagatose 6-phosphate <=> CDP + D-Tagatose 1,6-bisphosphate (R03237, EC 2.7.1.11). Catalysed by 6-phosphofructokinase 1: pfkA.
- D-Tagatose 6-phosphate <=> D-Tagatose 1,6-bisphosphate. UTP + D-Tagatose 6-phosphate <=> UDP + D-Tagatose 1,6-bisphosphate (R03238, EC 2.7.1.11). Catalysed by 6-phosphofructokinase 1: pfkA.
- D-Tagatose 6-phosphate <=> D-Tagatose 1,6-bisphosphate. ITP + D-Tagatose 6-phosphate <=> IDP + D-Tagatose 1,6-bisphosphate (R03239, EC 2.7.1.11). Catalysed by 6-phosphofructokinase 1: pfkA.
- sn-Glycerol 3-phosphate <=> Glycerol. ATP + Glycerol <=> ADP + sn-Glycerol 3-phosphate (R00847, EC 2.7.1.30). Catalysed by glycerol kinase: glpK (MHP7448_0359).
- N-Acetyl-D-glucosamine 6-phosphate <=> D-Glucosamine 6-phosphate. N-Acetyl-D-glucosamine 6-phosphate + H2O <=> D-Glucosamine 6-phosphate + Acetate (R02059, EC 3.5.1.25). Catalysed by N-acetylglucosamine-6-phosphate deacetylase: nagA (MHP7448_0572).
- CDP-diacylglycerol <=> Phosphatidylglycerophosphate. CDP-diacylglycerol + sn-Glycerol 3-phosphate <=> CMP + Phosphatidylglycerophosphate (R01801, EC 2.7.8.5). Catalysed by CDP-diacylglycerol---glycerol-3-phosphate 3-phosphatidyltransferase: pgsA (MHP7448_0281).
- Cardiolipin <=> Phosphatidylglycerol. 2 Phosphatidylglycerol <=> Cardiolipin + Glycerol (R07390, EC 2.7.8.-). Catalysed by cardiolipin synthase A/B: cls (MHP7448_0038).
- D-Glucose 6-phosphate <=> D-Glucose. ATP + D-Glucose <=> ADP + D-Glucose 6-phosphate (R00299, EC 2.7.1.2). Catalysed by glucokinase: glck.
- D-Glucose 6-phosphate <=> D-Fructose 6-phosphate (R00771, EC 5.3.1.9). Catalysed by glucose-6-phosphate isomerase: pgiB.
- Cys-Gly <=> Glycine + L-Cysteine. Cys-Gly + H2O <=> L-Cysteine + Glycine (R00899, EC 3.4.11.1). Catalysed by leucyl aminopeptidase: pepA (MHP7448_0464).
- R-S-Cysteinylglycine <=> S-Substituted L-cysteine. R-S-Cysteinylglycine + H2O <=> S-Substituted L-cysteine + Glycine (R04951, EC 3.4.11.1). Catalysed by leucyl aminopeptidase: pepA.
- D-Mannitol 1-phosphate <=> D-Fructose 6-phosphate. D-Mannitol 1-phosphate + NAD+ <=> D-Fructose 6-phosphate + NADH + H+ (R00758, EC 1.1.1.17). Catalysed by mannitol-1-phosphate 5-dehydrogenase: mtlD (MHP7448_0549).
- Nicotinamide-beta-riboside <=> Nicotinamide. Nicotinamide-beta-riboside + Orthophosphate <=> Nicotinamide + alpha-D-Ribose 1-phosphate (R02294, EC 2.4.2.1). Catalysed by purine-nucleoside phosphorylase: deoD.
- Deoxycytidine <=> Deoxyuridine. Deoxycytidine + H2O <=> Deoxyuridine + Ammonia (R02485, EC 3.5.4.5). Catalysed by cytidine deaminase: cdd.
- Deoxyuridine <=> dUMP. ATP + Deoxyuridine <=> ADP + dUMP (R02099, EC 2.7.1.21). Catalysed by thymidine kinase: tdk.
- Deoxyuridine <=> Uracil. Deoxyuridine + Orthophosphate <=> Uracil + 2-Deoxy-D-ribose 1-phosphate (R02484, EC 2.4.2.2, 2.4.2.1). Catalysed by pyrimidine-nucleoside phosphorylase: deoA; purine-nucleoside phosphorylase: deoD.
- Mannitol <=> D-Mannitol 1-phosphate. Protein N(pi)-phospho-L-histidine + Mannitol <=> Protein histidine + D-Mannitol 1-phosphate (R02704, EC 2.7.1.197). Catalysed by mannitol PTS system EIIA component: mtlF (MHP7448_0548); mannitol PTS system EIICBA or EIICB component: mtlA (MHP7448_0550).
- beta-D-Fructose 6-phosphate <=> alpha-D-Glucose 6-phosphate. alpha-D-Glucose 6-phosphate <=> beta-D-Fructose 6-phosphate (R02740, EC 5.3.1.9). Catalysed by glucose-6-phosphate isomerase: pgiB.
- 2-Deoxy-D-ribose 1-phosphate <=> 2-Deoxy-D-ribose 5-phosphate (R02749, EC 5.4.2.7). Catalysed by phosphopentomutase: deoB.
- 2-Deoxy-D-ribose 5-phosphate <=> D-Glyceraldehyde 3-phosphate. 2-Deoxy-D-ribose 5-phosphate <=> D-Glyceraldehyde 3-phosphate + Acetaldehyde (R01066, EC 4.1.2.4). Catalysed by deoxyribose-phosphate aldolase: deoC (MHP7448_0527).
- 3-Mercaptolactate <=> Mercaptopyruvate. 3-Mercaptolactate + NAD+ <=> Mercaptopyruvate + NADH + H+ (R03104, EC 1.1.1.27). Catalysed by L-lactate dehydrogenase: MHP7448_0471.
- D-Allose 6-phosphate <=> D-Allulose 6-phosphate (R09030, EC 5.3.1.6). Catalysed by ribose 5-phosphate isomerase B: rpiB.
- L-Selenocysteine <=> L-Alanine + Hydrogen selenide. L-Selenocysteine + Reduced acceptor <=> Hydrogen selenide + L-Alanine + Acceptor (R03599, EC 4.4.1.16). Catalysed by cysteine desulfurase / selenocysteine lyase: nifS (MHP7448_0164).
- Glutaminyl-tRNA <=> L-Glutamyl-tRNA(Gln). Glutaminyl-tRNA + L-Glutamate + Orthophosphate + ADP <=> L-Glutamyl-tRNA(Gln) + L-Glutamine + ATP + H2O (R03905, EC 6.3.5.7). Catalysed by aspartyl-tRNA(Asn)/glutamyl-tRNA(Gln) amidotransferase subunit A: gatA (MHP7448_0028); aspartyl-tRNA(Asn)/glutamyl-tRNA(Gln) amidotransferase subunit B: gatB (MHP7448_0029).
- L-Selenomethionine <=> Selenomethionyl-tRNA(Met). ATP + L-Selenomethionine + tRNA(Met) <=> AMP + Diphosphate + Selenomethionyl-tRNA(Met) (R04773, EC 6.1.1.10). Catalysed by methionyl-tRNA synthetase: metS (MHP7448_0396).
- (R)-Lipoate <=> Lipoyl-AMP. ATP + (R)-Lipoate <=> Diphosphate + Lipoyl-AMP (R07770, EC 6.3.1.20). Catalysed by lipoate---protein ligase: lplA, lplA-1.
- (R)-Lipoate <=> Enzyme N6-(lipoyl)lysine. ATP + (R)-Lipoate + [Lipoyl-carrier protein]-L-lysine <=> Protein N6-(lipoyl)lysine + AMP + Diphosphate (R11143, EC 6.3.1.20). Catalysed by lipoate---protein ligase: lplA, lplA-1.
- (R)-Lipoate <=> Lipoylprotein. ATP + (R)-Lipoate + Glycine cleavage system H <=> Lipoylprotein + AMP + Diphosphate (R12433, EC 6.3.1.20). Catalysed by lipoate---protein ligase: lplA, lplA-1.
- Dihydrolipoate <=> Dihydrolipoyl-AMP. ATP + Dihydrolipoate <=> Dihydrolipoyl-AMP + Diphosphate (R12434). Catalysed by lipoate---protein ligase: lplA, lplA-1.

## Other genes on the map
- atpB (MHP7448_0047): ATP synthase A chain [K02108]
- atpF (MHP7448_0049): ATP synthase subunit B [K02109]
- atpE (MHP7448_0048): ATP synthase C chain [K02110]
- atpA-1 (MHP7448_0051): ATP synthase alpha chain [K02111; EC 7.1.2.2, 7.2.2.1]
- atpA (MHP7448_0479): ATP synthase alpha chain [K02111; EC 7.1.2.2, 7.2.2.1]
- atpD (MHP7448_0053): ATP synthase beta chain [K02112; EC 7.1.2.2, 7.2.2.1]
- atpH (MHP7448_0050): ATP synthase delta chain [K02113]
- atpG (MHP7448_0052): ATP synthase gamma chain [K02115]
- nagB (MHP7448_0575): glucosamine-6-phosphate deaminase [K02564; EC 3.5.99.6]

The pathway described above: Metabolic pathways - Mesomycoplasma hyopneumoniae 7448
KEGG pathway mhp01100
Class: Pathway map

## Modules complete in this genome
- Glycolysis, core module involving three-carbon compounds (M00002)
- PRPP biosynthesis, ribose-5P => PRPP (M00005)
- Glycolysis (Embden-Meyerhof pathway), glucose => pyruvate (M00001)
- Phosphate acetyltransferase-acetate kinase pathway, acetyl-CoA => acetate (M00579)
- Pyruvate oxidation, pyruvate => acetyl-CoA (M00307)
